Shewanella_baltica_S4_bc04_testmultiplegenomes (TheMEMOLab/SalmonMicrobialGenomeAtlas_SMGA): Glyoxylate and dicarboxylate metabolism
Organism: Shewanella baltica
8 reactions and 23 genes.

reaction | equation | compartment | EC | gene rule | PMID
3HBCOAOX: (R)-3-Hydroxybutanoyl-CoA:NADP+ oxidoreductase | (R)-3-hydroxybutanoyl-CoA(4-) + Nicotinamide adenine dinucleotide phosphate <=> Acetoacetyl-CoA + proton + Nicotinamide adenine dinucleotide phosphate - reduced | cytosol | - | Shewanella_baltica_S4_bc04__testmultiplegenomes.RAST.CDS.5883 | -
FDH: Formate Dehydrogenase | Formate + Nicotinamide adenine dinucleotide => Carbon dioxide + Nicotinamide adenine dinucleotide - reduced | cytosol | 1.2.1.2 | (Shewanella_baltica_S4_bc04__testmultiplegenomes.RAST.CDS.209 or Shewanella_baltica_S4_bc04__testmultiplegenomes.RAST.CDS.5590 or Shewanella_baltica_S4_bc04__testmultiplegenomes.RAST.CDS.5596 or Shewanella_baltica_S4_bc04__testmultiplegenomes.RAST.CDS.5597 or Shewanella_baltica_S4_bc04__testmultiplegenomes.RAST.CDS.2475) or (Shewanella_baltica_S4_bc04__testmultiplegenomes.RAST.CDS.205 or Shewanella_baltica_S4_bc04__testmultiplegenomes.RAST.CDS.204 or Shewanella_baltica_S4_bc04__testmultiplegenomes.RAST.CDS.206) or (Shewanella_baltica_S4_bc04__testmultiplegenomes.RAST.CDS.208 or Shewanella_baltica_S4_bc04__testmultiplegenomes.RAST.CDS.207) | -
GLFRDO: glu-L[c]:ferredoxin oxidoreductase (transaminating) | Oxidized ferredoxin + 2 L-glutamate <=> 2-Oxoglutarate + Reduced ferredoxin + L-glutamine | cytosol | - | Shewanella_baltica_S4_bc04__testmultiplegenomes.RAST.CDS.935 | -
GLXS: Glyoxylate synthase, reversible | Coenzyme A + proton + L-malate <=> Acetyl-CoA + glyoxylate + Water | cytosol | - | Shewanella_baltica_S4_bc04__testmultiplegenomes.RAST.CDS.1694 | -
GLXO1: Glyoxylate Oxidase | glyoxylate + Water + Nicotinamide adenine dinucleotide => 2 proton + Nicotinamide adenine dinucleotide - reduced + oxalate(2-) | cytosol | - | Shewanella_baltica_S4_bc04__testmultiplegenomes.RAST.CDS.4559 or Shewanella_baltica_S4_bc04__testmultiplegenomes.RAST.CDS.5557 or Shewanella_baltica_S4_bc04__testmultiplegenomes.RAST.CDS.4558 | -
PGLYCP: Phosphoglycolate Phosphatase | 2-phosphonatoglycolate(3-) + Water => glycolate + hydrogenphosphate | cytosol | 3.1.3.18 | (Shewanella_baltica_S4_bc04__testmultiplegenomes.RAST.CDS.421 or Shewanella_baltica_S4_bc04__testmultiplegenomes.RAST.CDS.1835) or (Shewanella_baltica_S4_bc04__testmultiplegenomes.RAST.CDS.2821 or Shewanella_baltica_S4_bc04__testmultiplegenomes.RAST.CDS.2820) or (Shewanella_baltica_S4_bc04__testmultiplegenomes.RAST.CDS.2821 or Shewanella_baltica_S4_bc04__testmultiplegenomes.RAST.CDS.2820) or Shewanella_baltica_S4_bc04__testmultiplegenomes.RAST.CDS.3527 | -
TRSAR: tartronate semialdehyde reductase irreversible | 2-Hydroxy-3-oxopropanoate + proton + Nicotinamide adenine dinucleotide - reduced => D-glycerate + Nicotinamide adenine dinucleotide | cytosol | - | Shewanella_baltica_S4_bc04__testmultiplegenomes.RAST.CDS.3513 or Shewanella_baltica_S4_bc04__testmultiplegenomes.RAST.CDS.3514 | -
TRSARry: tartronate semialdehyde reductase, NADP | 2-Hydroxy-3-oxopropanoate + proton + Nicotinamide adenine dinucleotide phosphate - reduced <=> D-glycerate + Nicotinamide adenine dinucleotide phosphate | cytosol | - | Shewanella_baltica_S4_bc04__testmultiplegenomes.RAST.CDS.3514 or Shewanella_baltica_S4_bc04__testmultiplegenomes.RAST.CDS.3513 | -